# De Novo Triacylglycerol Biosynthesis TG(a-21:0/i-12:0/a-13:0) (SMP0038400, PW039304)

Organism: Homo sapiens
Category: Metabolic

## Summary
A triglyceride (TG, triacylglycerol, TAG, or triacylglyceride) is an ester derived from glycerol and three fatty acids. Triglycerides are the main constituents of body fat in humans and other animals, as well as vegetable fat. They are also present in the blood to enable the bidirectional transference of adipose fat and blood glucose from the liver, and are a major component of human skin oils. (Wikipedia) De novo biosynthesis of triglycerides is also known as the phosphatidic acid pathway, and it is mainly associated with the liver and adipose tissue. All membrane-localized enzymes are coloured dark green in the image. First, dihydroxyacetone phosphate (or glycerone phosphate) from glycolysis is used by the cytosolic enzyme glycerol-3-phosphate dehydrogenase [NAD(+)] to synthesize sn-glycerol 3-phosphate. Second, the mitochondrial outer membrane enzyme glycerol-3-phosphate acyltransferase esterifies an acyl-group to the sn-1 position of sn-glycerol 3-phosphate to form 1-acyl-sn-glycerol 3-phosphate (lysophosphatidic acid or LPA). The next three steps are localized to the endoplasmic reticulum membrane. The enzyme 1-acyl-sn-glycerol-3-phosphate acyltransferase converts LPA into phosphatidic acid (1,2-diacyl-sn-glycerol 3-phosphate) by esterifying an acyl-group to the sn-2 position of the glycerol backbone. Next, magnesium-dependent phosphatidate phosphatase catalyzes the conversion of phosphatidic acid into diacylglycerol. Last, the enzyme diacylglycerol O-acyltransferase synthesizes triacylglycerol from diacylglycerol and a fatty acyl-CoA.

## Reactions
1. NADH + Dihydroxyacetone phosphate + Hydrogen Ion => NAD + Glycerol 3-phosphate; catalyst: Glycerol-3-phosphate dehydrogenase [NAD(+)], cytoplasmic (GPD1)
2. Anteisoheneicosanoyl-CoA + Glycerol 3-phosphate => Coenzyme A + LPA(a-21:0/0:0); catalyst: Glycerol-3-phosphate acyltransferase 1, mitochondrial (GPAM)
3. Isododecanoyl-CoA + LPA(a-21:0/0:0) => Coenzyme A + PA(a-21:0/i-12:0); catalyst: 1-acyl-sn-glycerol-3-phosphate acyltransferase alpha (AGPAT1)
4. Water + PA(a-21:0/i-12:0) => DG(a-21:0/i-12:0/0:0) + Phosphate; catalyst: Phosphatidate phosphatase LPIN1 (LPIN1)
5. Anteisotridecanoyl-CoA + DG(a-21:0/i-12:0/0:0) => Coenzyme A + TG(a-21:0/i-12:0/a-13:0); catalyst: Diacylglycerol O-acyltransferase 1 (DGAT1)

## Linked pathways
Glycolysis via Dihydroxyacetone phosphate

## Proteins
Glycerol-3-phosphate acyltransferase 1, mitochondrial (GPAM, Q9HCL2); Glycerol-3-phosphate dehydrogenase [NAD(+)], cytoplasmic (GPD1, P21695); 1-acyl-sn-glycerol-3-phosphate acyltransferase alpha (AGPAT1, Q99943); Diacylglycerol O-acyltransferase 1 (DGAT1, O75907); Phosphatidate phosphatase LPIN1 (LPIN1, Q14693)

## Metabolites
Anteisoheneicosanoyl-CoA; Anteisotridecanoyl-CoA; Coenzyme A; DG(a-21:0/i-12:0/0:0); Dihydroxyacetone phosphate; Glycerol 3-phosphate; Hydrogen Ion; Isododecanoyl-CoA; LPA(a-21:0/0:0); NAD; NADH; PA(a-21:0/i-12:0); Phosphate; TG(a-21:0/i-12:0/a-13:0); Water

## References
PMID 18238778, PMID 21873652, PMID 16214399, PMID 8944226, PMID 24549054, PMID 7772607, PMID 14702039, PMID 17974005